De Novo Triacylglycerol Biosynthesis TG(18:2(9Z,12Z)/18:3(9Z,12Z,15Z)/22:6(4Z,7Z,10Z,13Z,16Z,19Z)) (SMP0075437, PW076453)

Organism: Bos taurus
Category: Metabolic

Summary:
A triglyceride (TG, triacylglycerol, TAG, or triacylglyceride) is an ester derived from glycerol and three fatty acids. Triglycerides are the main constituents of body fat in humans and other animals, as well as vegetable fat. They are also present in the blood to enable the bidirectional transference of adipose fat and blood glucose from the liver, and are a major component of human skin oils (Wikipedia). De novo biosynthesis of triglycerides is also known as the phosphatidic acid pathway, and it is mainly associated with the liver and adipose tissue. All membrane-localized enzymes are coloured dark green in the image. First, dihydroxyacetone phosphate (or glycerone phosphate) from glycolysis is used by the cytosolic enzyme glycerol-3-phosphate dehydrogenase [NAD(+)] to synthesize sn-glycerol 3-phosphate. Second, the mitochondrial outer membrane enzyme glycerol-3-phosphate acyltransferase esterifies an acyl-group to the sn-1 position of sn-glycerol 3-phosphate to form 1-acyl-sn-glycerol 3-phosphate (lysophosphatidic acid or LPA). The next three steps are localized to the endoplasmic reticulum membrane. The enzyme 1-acyl-sn-glycerol-3-phosphate acyltransferase converts LPA into phosphatidic acid (1,2-diacyl-sn-glycerol 3-phosphate) by esterifying an acyl-group to the sn-2 position of the glycerol backbone. Next, magnesium-dependent phosphatidate phosphatase catalyzes the conversion of phosphatidic acid into diacylglycerol. Last, the enzyme diacylglycerol O-acyltransferase synthesizes triacylglycerol from diacylglycerol and a fatty acyl-CoA.

Proteins:
Glycerol-3-phosphate dehydrogenase [NAD(+)], cytoplasmic (GPD1, Q5EA88); Dihydroxyacetone phosphate acyltransferase (GNPAT, A4IF87); Lipin 1 (LPIN1, E1BPE8); Diacylglycerol O-acyltransferase 1 (DGAT1, Q8MK44); 1-acyl-sn-glycerol-3-phosphate acyltransferase alpha (AGPAT1, Q95JH2)

Metabolites:
Coenzyme A; DG(18:2(9Z,12Z)/18:3(9Z,12Z,15Z)/0:0); Dihydroxyacetone phosphate; Docosahexaenoyl-CoA; Glycerol 3-phosphate; Hydrogen Ion; LPA(18:2(9Z,12Z)/0:0); Linoleoyl-CoA; NAD; NADH; PA(18:2(9Z,12Z)/18:3(9Z,12Z,15Z)); Phosphate; TG(18:2(9Z,12Z)/18:3(9Z,12Z,15Z)/22:6(4Z,7Z,10Z,13Z,16Z,19Z)); Water; alpha-Linolenoyl-CoA

Reactions:
1. NADH + Dihydroxyacetone phosphate + Hydrogen Ion => NAD + Glycerol 3-phosphate; catalysed by Glycerol-3-phosphate dehydrogenase [NAD(+)], cytoplasmic (GPD1)
2. Linoleoyl-CoA + Glycerol 3-phosphate => Coenzyme A + LPA(18:2(9Z,12Z)/0:0); catalysed by Dihydroxyacetone phosphate acyltransferase (GNPAT)
3. Transport: LPA(18:2(9Z,12Z)/0:0) [Mitochondrial Outer Membrane] => LPA(18:2(9Z,12Z)/0:0) [Endoplasmic Reticulum Membrane]
4. alpha-Linolenoyl-CoA + LPA(18:2(9Z,12Z)/0:0) => Coenzyme A + PA(18:2(9Z,12Z)/18:3(9Z,12Z,15Z)); catalysed by 1-acyl-sn-glycerol-3-phosphate acyltransferase alpha (AGPAT1)
5. PA(18:2(9Z,12Z)/18:3(9Z,12Z,15Z)) + Water => DG(18:2(9Z,12Z)/18:3(9Z,12Z,15Z)/0:0) + Phosphate; catalysed by Lipin 1 (LPIN1)
6. Docosahexaenoyl-CoA + DG(18:2(9Z,12Z)/18:3(9Z,12Z,15Z)/0:0) => Coenzyme A + TG(18:2(9Z,12Z)/18:3(9Z,12Z,15Z)/22:6(4Z,7Z,10Z,13Z,16Z,19Z)); catalysed by Diacylglycerol O-acyltransferase 1 (DGAT1)

Linked pathways:
Glycolysis via Dihydroxyacetone phosphate